One subsystem of Path2Models BMID000000142514, a genome-scale metabolic model of Corynebacterium pseudotuberculosis 267: 14 reactions and 16 genes.
The model assigns no subsystems; reactions are grouped by the KEGG pathway of their KEGG reaction, so a group may be only a fragment of its pathway. Arrows are two-way because the pipeline did not curate directions.

- H2O + cis-aconitate(3-) <-> isocitrate(3-) in the intracellular. isocitrate hydro-lyase (cis-aconitate-forming) (EC 4.2.1.3), encoded by Cp267_1127.
- H2O + cis-aconitate(3-) <-> citrate in the intracellular. citrate hydro-lyase (cis-aconitate-forming) (EC 4.2.1.3, 4.2.1.4), encoded by Cp267_1127.
- H2O + acetyl-CoA(4-) + oxaloacetate <-> H(+) + CoA + citrate in the intracellular. acetyl-CoA:oxaloacetate C-acetyltransferase (thioester-hydrolysing) (EC 2.3.3.1, 2.3.3.3, 4.1.3.7), encoded by Cp267_0632 or Cp267_0681 or Cp267_1211.
- H(+) + L-glutamine zwitterion + ADP + phosphate <-> NH4(+) + ATP + L-glutamate in the intracellular. L-Glutamate:ammonia ligase (ADP-forming) (EC 6.3.1.2), encoded by Cp267_1545.
- glycine + (6S)-5,6,7,8-tetrahydrofolate + NAD(+) <-> NADH(2-) + CO(2) + NH4(+) + (6R)-5,10-methylenetetrahydrofolate in the intracellular. glycine synthase (EC 1.4.4.2, 1.8.1.4, 2.1.2.10), encoded by Cp267_1498 or Cp267_1497.
- (6R)-5,10-methylenetetrahydrofolate + H2O + glycine <-> L-serine + (6S)-5,6,7,8-tetrahydrofolate in the intracellular. 5,10-Methylenetetrahydrofolate:glycine hydroxymethyltransferase (EC 2.1.2.1), encoded by Cp267_0762 or Cp267_1497.
- L-serine + glyoxylate <-> glycine + 3-hydroxypyruvate in the intracellular. L-Serine:glyoxylate aminotransferase (EC 2.6.1.45), encoded by Cp267_0762.
- H(+) + NADH(2-) + oxaloacetate <-> NAD(+) + (S)-malate in the intracellular. (S)-malate:NAD+ oxidoreductase (EC 1.1.1.299, 1.1.1.37, 1.1.1.38), encoded by Cp267_1658.
- H(+) + 3-phospho-D-glycerate + ADP <-> D-glycerate + ATP in the intracellular. ATP:(R)-glycerate 3-phosphotransferase (EC 2.7.1.31), encoded by Cp267_1398.
- succinyl-CoA(5-) <-> (R)-methylmalonyl-CoA(5-) in the intracellular. (R)-Methylmalonyl-CoA CoA-carbonylmutase (EC 5.4.99.2), encoded by Cp267_1116 or Cp267_1117.
- (R)-methylmalonyl-CoA(5-) <-> (S)-methylmalonyl-CoA(5-) in the intracellular. Methylmalonyl-CoA epimerase (EC 5.1.99.1), encoded by Cp267_0889.
- H(+) + (S)-methylmalonyl-CoA(5-) + ADP + phosphate <-> ATP + bicarbonate + propionyl-CoA(4-) in the intracellular. Propanoyl-CoA:carbon-dioxide ligase (ADP-forming) (EC 6.4.1.3), encoded by Cp267_0507 or Cp267_0508.
- 2 H2O + dioxygen <-> 2 hydrogen peroxide in the intracellular. hydrogen-peroxide:hydrogen-peroxide oxidoreductase (EC 1.11.1.21, 1.11.1.6), encoded by Cp267_0184.
- (2S)-ethylmalonyl-CoA <-> (S)-ethylmalonyl-CoA in the intracellular. (2S)-ethylmalonyl-CoA epimerase (EC 5.1.99.1), encoded by Cp267_0889.

Genes: Cp267_1127, Cp267_0632, Cp267_0681, Cp267_1211, Cp267_1658, Cp267_1545, Cp267_1398, Cp267_0762, Cp267_1497, Cp267_1116, Cp267_1117, Cp267_0889, Cp267_0507, Cp267_0508, Cp267_1498, Cp267_0184

Subsystem: Glyoxylate and dicarboxylate metabolism